Terpenoid backbone biosynthesis in Staphylococcus epidermidis NIHLM061
Subsystem of AGORA2 Staphylococcus epidermidis NIHLM061, a genome-scale metabolic model of Staphylococcus epidermidis NIHLM061, version 2.01. It holds 7 reactions and 4 genes.

- 2-trans,6-trans,10-trans-geranylgeranyl diphosphate(3-) + Isopentenyl diphosphate -> all-trans-Pentaprenyl diphosphate + Diphosphate in the cytosol. geranylgeranyltranstransferase (EC 2.5.1.81), encoded by HMPREF9990_RS08670 or HMPREF9990_RS08680.
- Isopentenyl diphosphate + all-trans-Pentaprenyl diphosphate -> all-trans-Hexaprenyl diphosphate + Diphosphate in the cytosol. trans-pentaprenyltranstransferase (EC 2.5.1.90), encoded by HMPREF9990_RS08670 or HMPREF9990_RS08680.
- all-trans-Hexaprenyl diphosphate + Isopentenyl diphosphate -> all-trans-Heptaprenyl diphosphate + Diphosphate in the cytosol. trans-hexaprenyltranstransferase (EC 2.5.1.30), encoded by HMPREF9990_RS08670 and HMPREF9990_RS08680.
- all-trans-Heptaprenyl diphosphate + Isopentenyl diphosphate -> all-trans-Octaprenyl diphosphate + Diphosphate in the cytosol. all-trans-Heptaprenyltransferase (EC 2.5.1.90), no gene assigned.
- 2-C-methyl-D-erythritol 4-phosphate + CTP + proton -> 4-(cytidine 5-diphospho)-2-C-methyl-D-erythritol + Diphosphate in the cytosol. 2-C-methyl-D-erythritol 4-phosphate cytidylyltransferase (EC 2.7.7.60), encoded by HMPREF9990_RS04530.
- 4-(cytidine 5-diphospho)-2-C-methyl-D-erythritol + ATP -> 2-phospho-4-(cytidine 5-diphospho)-2-C-methyl-D-erythritol + ADP + proton in the cytosol. 4-(cytidine 5-diphospho)-2-C-methyl-D-erythritol kinase (EC 2.7.1.148), encoded by HMPREF9990_RS10720.
- Farnesyl diphosphate + 4 Isopentenyl diphosphate -> all-trans-Heptaprenyl diphosphate + 4 Diphosphate in the cytosol. prenyl transferase (EC 2.5.1.30), no gene assigned.

Genes: HMPREF9990_RS10720, HMPREF9990_RS08670, HMPREF9990_RS08680, HMPREF9990_RS04530